RNA degradation - Rahnella aquatilis HX2
KEGG pathway raa03018
Organism: Rahnella aquatilis HX2 (Prokaryotes > Bacteria > Enterobacteria > Rahnella)
Projected from a reference pathway through KEGG orthologs, so not all of it need apply to this organism.
Class: Genetic Information Processing > Folding, sorting and degradation

The correct processing, quality control and turnover of cellular RNA molecules are critical to many aspects in the expression of genetic information. In eukaryotes, two major pathways of mRNA decay exist and both pathways are initiated by poly(A) shortening of the mRNA. In the 5' to 3' pathway, this is followed by decapping which then permits the 5' to 3' exonucleolytic degradation of transcripts. In the 3' to 5' pathway, the exosome, a large multisubunit complex, plays a key role. The exosome exists in archaeal cells, too. In bacteria, endoribonuclease E, a key enzyme involved in RNA decay and processing, organizes a protein complex called degradosome. RNase E or R interacts with the phosphate-dependent exoribonuclease polynucleotide phosphorylase, DEAD-box helicases, and additional factors in the RNA-degrading complex.

Genes:
* Q7S_03910: RNA pyrophosphohydrolase [K08311; EC 3.6.1.-]
* rne (Q7S_14950): ribonuclease E [K08300; EC 3.1.26.12]
* Q7S_21680: ATP-dependent RNA helicase RhlB [K03732; EC 5.6.2.7]
* eno (Q7S_03045): enolase [K01689; EC 4.2.1.11]
* Q7S_02440: polynucleotide phosphorylase/polyadenylase [K00962; EC 2.7.7.8]
* Q7S_15535: ATP-dependent RNA helicase RhlE [K11927; EC 5.6.2.7]
* Q7S_02165: exoribonuclease R [K12573; EC 3.1.13.1]
* Q7S_02450: ATP-dependent RNA helicase DeaD [K05592; EC 5.6.2.7]
* Q7S_21525: ATP-dependent DNA helicase RecQ [K03654; EC 5.6.2.4]
* rho (Q7S_21670): transcription termination factor Rho [K03628]
* Q7S_21970: 6-phosphofructokinase [K00850; EC 2.7.1.11]
* dnaK (Q7S_19300): molecular chaperone DnaK [K04043]
* groEL (Q7S_02010): chaperonin GroEL [K04077; EC 5.6.1.7]
* hfq (Q7S_02130): RNA-binding protein Hfq [K03666]
* Q7S_16525: polyphosphate kinase [K00937; EC 2.7.4.1]
* pcnB (Q7S_18445): poly(A) polymerase I [K00970; EC 2.7.7.19]
